A KEGG organism pathway
Organism: Salmonella enterica subsp. enterica serovar Choleraesuis (Prokaryotes > Bacteria > Enterobacteria > Salmonella)
The steps and any description are KEGG's general ones. This genome's genes are matched to them by orthology.

Reaction sequence 1
1. L-Lysine => Cadaverine. L-Lysine <=> Cadaverine + CO2 (R00462, EC 4.1.1.18). Catalysed by lysine decarboxylase: ldcC (SCH_0234), cadA (SCH_2554).
2. Cadaverine => 5-Aminopentanal. Cadaverine + 2-Oxoglutarate <=> 5-Aminopentanal + L-Glutamate (R12214, EC 2.6.1.82). Catalysed by putrescine aminotransferase: oat (SCH_3165).
3. 5-Aminopentanal => 5-Aminopentanoate. 5-Aminopentanal + NAD+ + H2O <=> 5-Aminopentanoate + NADH + H+ (R12215, EC 1.2.1.19). Catalysed by aminobutyraldehyde dehydrogenase: ydcW (SCH_1594).
4. 5-Aminopentanoate <=> 5-Oxopentanoate. 5-Aminopentanoate + 2-Oxoglutarate <=> 5-Oxopentanoate + L-Glutamate (R02274, EC 2.6.1.48). Catalysed by 4-aminobutyrate aminotransferase / (S)-3-amino-2-methylpropionate transaminase / 5-aminovalerate transaminase: gabT (SCH_2724).
5. 5-Oxopentanoate <=> Glutarate. 5-Oxopentanoate + NAD+ + H2O <=> Glutarate + NADH + H+ (R02401, EC 1.2.1.20). Catalysed by succinate-semialdehyde dehydrogenase / glutarate-semialdehyde dehydrogenase: gabD (SCH_2723).
6. Glutarate + 2-Oxoglutarate => (S)-2-Hydroxyglutarate + Succinate. Glutarate + 2-Oxoglutarate + Oxygen <=> (S)-2-Hydroxyglutarate + Succinate + CO2 (R12216, EC 1.14.11.64). Catalysed by glutarate dioxygenase: ygaT (SCH_2721).
7. (S)-2-Hydroxyglutarate => 2-Oxoglutarate. (S)-2-Hydroxyglutarate + Quinone <=> 2-Oxoglutarate + Hydroquinone (R12217, EC 1.1.5.13). Catalysed by (S)-2-hydroxyglutarate dehydrogenase: ygaF (SCH_2722).

Reaction sequence 2 (genes listed for only part of it)
1. L-Lysine => 5-Aminopentanamide. Reaction R00449. No gene is listed for this step.
2. 5-Aminopentanamide => 5-Aminopentanoate. Reaction R02273. No gene is listed for this step.
3. 5-Aminopentanoate <=> 5-Oxopentanoate. Reaction R02274 (gabT), as in step 4 of reaction sequence 1.
4. 5-Oxopentanoate <=> Glutarate. Reaction R02401 (gabD), as in step 5 of reaction sequence 1.
5. Glutarate + 2-Oxoglutarate => (S)-2-Hydroxyglutarate + Succinate. Reaction R12216 (ygaT), as in step 6 of reaction sequence 1.
6. (S)-2-Hydroxyglutarate => 2-Oxoglutarate. Reaction R12217 (ygaF), as in step 7 of reaction sequence 1.
7. From the product of step 4: Glutarate => Glutaryl-CoA. Reaction R13035. No gene is listed for this step.
8. Glutaryl-CoA => Crotonoyl-CoA. Reaction R02488. No gene is listed for this step.
9. Crotonoyl-CoA => (S)-3-Hydroxybutanoyl-CoA. (S)-3-Hydroxybutanoyl-CoA <=> Crotonoyl-CoA + H2O (R03026, EC 4.2.1.17). Catalysed by 3-hydroxyacyl-CoA dehydrogenase / enoyl-CoA hydratase / 3-hydroxybutyryl-CoA epimerase: yfcX (SCH_2390); 3-hydroxyacyl-CoA dehydrogenase / enoyl-CoA hydratase / 3-hydroxybutyryl-CoA epimerase / enoyl-CoA isomerase: fadB (SCH_3880).
10. (S)-3-Hydroxybutanoyl-CoA <=> Acetoacetyl-CoA. (S)-3-Hydroxybutanoyl-CoA + NAD+ <=> Acetoacetyl-CoA + NADH + H+ (R01975, EC 1.1.1.35). Catalysed by 3-hydroxyacyl-CoA dehydrogenase / enoyl-CoA hydratase / 3-hydroxybutyryl-CoA epimerase: yfcX; 3-hydroxyacyl-CoA dehydrogenase / enoyl-CoA hydratase / 3-hydroxybutyryl-CoA epimerase / enoyl-CoA isomerase: fadB.
11. Acetoacetyl-CoA => Acetyl-CoA. 2 Acetyl-CoA <=> CoA + Acetoacetyl-CoA (R00238, EC 2.3.1.9). Catalysed by acetyl-CoA C-acetyltransferase: yqeF (SCH_2958).

Further reactions
* L-Lysine <=> D-Lysine (R00460, EC 5.1.1.10). Catalysed by amino-acid racemase: ygeA (SCH_2954).
* 2-Oxoadipate => (R)-2-Hydroxyglutarate. 2-Oxoadipate + Oxygen <=> (R)-2-Hydroxyglutarate + CO2 (R13011, EC 1.13.11.93). Catalysed by 2-oxoadipate dioxygenase/decarboxylase: ydcj (SCH_1619).
* (R)-2-Hydroxyglutarate <=> 2-Oxoglutarate (R13036, EC 1.1.-.-). Catalysed by (R)-2-hydroxyglutarate dehydrogenase: ydiJ (SCH_1385).
* [Dihydrolipoyllysine-residue succinyltransferase] S-glutaryldihydrolipoyllysine => Glutaryl-CoA. Glutaryl-CoA + Enzyme N6-(dihydrolipoyl)lysine <=> CoA + [Dihydrolipoyllysine-residue succinyltransferase] S-glutaryldihydrolipoyllysine (R02571, EC 2.3.1.61). Catalysed by 2-oxoglutarate dehydrogenase E2 component (dihydrolipoamide succinyltransferase): sucB (SCH_0741).
* Enzyme N6-(dihydrolipoyl)lysine => Enzyme N6-(lipoyl)lysine. Enzyme N6-(dihydrolipoyl)lysine + NAD+ <=> Enzyme N6-(lipoyl)lysine + NADH + H+ (R07618, EC 1.8.1.4). Catalysed by dihydrolipoyl dehydrogenase: lpdA (SCH_0153).
* D-Lysine => Cadaverine. D-Lysine <=> Cadaverine + CO2 (R12305, EC 4.1.1.116). Catalysed by D-ornithine/D-lysine decarboxylase: dcdA (SCH_2362).

The pathway described above: Lysine degradation - Salmonella enterica subsp. enterica serovar Choleraesuis
KEGG pathway sec00310
Class: Metabolism > Amino acid metabolism

Modules complete in this genome
* Lysine degradation, bacteria, L-lysine => succinate (M00956)
